Cardiolipin Biosynthesis CL(i-14:0/i-13:0/i-16:0/i-24:0) (SMP0062166, PW063118)

Organism: Homo sapiens
Category: Disease

Summary:
Cardiolipin (CL) is an important component of the inner mitochondrial membrane where it constitutes about 20% of the total lipid composition. It is essential for the optimal function of numerous enzymes that are involved in mitochondrial energy metabolism. (Wikipedia) Cardiolipin biosynthesis occurs mainly in the mitochondria, but there also exists an alternative synthesis route for CDP-diacylglycerol that takes place in the endoplasmic reticulum. This second route may supplement this pathway. All membrane-localized enzymes are coloured dark green in the image. First, dihydroxyacetone phosphate (or glycerone phosphate) from glycolysis is used by the cytosolic enzyme glycerol-3-phosphate dehydrogenase [NAD(+)] to synthesize sn-glycerol 3-phosphate. Second, the mitochondrial outer membrane enzyme glycerol-3-phosphate acyltransferase esterifies an acyl-group to the sn-1 position of sn-glycerol 3-phosphate to form 1-acyl-sn-glycerol 3-phosphate (lysophosphatidic acid or LPA). Third, the enzyme 1-acyl-sn-glycerol-3-phosphate acyltransferase converts LPA into phosphatidic acid (PA or 1,2-diacyl-sn-glycerol 3-phosphate) by esterifying an acyl-group to the sn-2 position of the glycerol backbone. PA is then transferred to the inner mitochondrial membrane to continue cardiolipin synthesis. Fourth, magnesium-dependent phosphatidate cytidylyltransferase catalyzes the conversion of PA into CDP-diacylglycerol. Fifth, CDP-diacylglycerol--glycerol-3-phosphate 3-phosphatidyltransferase synthesizes phosphatidylglycerophosphate (PGP). Sixth, phosphatidylglycerophosphatase and protein-tyrosine phosphatase dephosphorylates PGP to form phosphatidylglycerol (PG). Last, cardiolipin synthase catalyzes the synthesis of cardiolipin by transferring a phosphatidyl group from a second CDP-diacylglycerol to PG. It requires a divalent metal cation cofactor. Newly synthesized cardiolipins undergo remodeling, a process carried out by the enzyme tafazzin. A mutated tafazzin gene disrupts this post-synthetic remodeling and causes Barth syndrome (BTHS), an X-linked human disease (PMID: 16973164). BTHS patients seem to lack acyl specificity and consequently, many potential cardiolipin species can exist (PMID: 16226238).

Proteins:
Phosphatidate cytidylyltransferase 2 (CDS2, O95674); Cardiolipin synthase (CRLS1, Q9UJA2); CDP-diacylglycerol--glycerol-3-phosphate 3-phosphatidyltransferase, mitochondrial (PGS1, Q32NB8); Glycerol-3-phosphate acyltransferase 1, mitochondrial (GPAM, Q9HCL2); Glycerol-3-phosphate dehydrogenase [NAD(+)], cytoplasmic (GPD1, P21695); Phosphatidylglycerophosphatase and protein-tyrosine phosphatase 1 (PTPMT1, Q8WUK0); 1-acyl-sn-glycerol-3-phosphate acyltransferase epsilon (AGPAT5, Q9NUQ2)

Metabolites:
CDP-DG(i-14:0/i-13:0); CDP-DG(i-16:0/i-24:0); CL(i-14:0/i-13:0/i-16:0/i-24:0); Coenzyme A; Cytidine monophosphate; Cytidine triphosphate; Dihydroxyacetone phosphate; Glycerol 3-phosphate; Hydrogen Ion; Isotetradecanoyl-CoA; Isotridecanoyl-CoA; LPA(i-14:0/0:0); NAD; NADH; PA(i-14:0/i-13:0); PG(i-14:0/i-13:0); PGP(i-14:0/i-13:0); Phosphate; Pyrophosphate; Water

Reactions:
1. NADH + Dihydroxyacetone phosphate + Hydrogen Ion => NAD + Glycerol 3-phosphate; catalyst: Glycerol-3-phosphate dehydrogenase [NAD(+)], cytoplasmic (GPD1)
2. Isotetradecanoyl-CoA + Glycerol 3-phosphate => Coenzyme A + LPA(i-14:0/0:0); catalyst: Glycerol-3-phosphate acyltransferase 1, mitochondrial (GPAM)
3. LPA(i-14:0/0:0) + Isotridecanoyl-CoA => PA(i-14:0/i-13:0) + Coenzyme A; catalyst: 1-acyl-sn-glycerol-3-phosphate acyltransferase epsilon (AGPAT5)
4. PA(i-14:0/i-13:0) + Cytidine triphosphate => CDP-DG(i-14:0/i-13:0) + Pyrophosphate; catalyst: Phosphatidate cytidylyltransferase 2 (CDS2); EC 2.7.7.41
5. CDP-DG(i-14:0/i-13:0) + Glycerol 3-phosphate => Cytidine monophosphate + PGP(i-14:0/i-13:0); catalyst: CDP-diacylglycerol--glycerol-3-phosphate 3-phosphatidyltransferase, mitochondrial (PGS1); EC 2.7.8.5
6. Water + PGP(i-14:0/i-13:0) => PG(i-14:0/i-13:0) + Phosphate; catalyst: Phosphatidylglycerophosphatase and protein-tyrosine phosphatase 1 (PTPMT1)
7. PG(i-14:0/i-13:0) + CDP-DG(i-16:0/i-24:0) => Cytidine monophosphate + CL(i-14:0/i-13:0/i-16:0/i-24:0); catalyst: Cardiolipin synthase (CRLS1)

Linked pathways:
Glycolysis via Dihydroxyacetone phosphate

References:
PMID 16678169, PMID 21173190, PMID 22409430, PMID 18238778, PMID 16460752, PMID 24549054, PMID 7772607, PMID 14702039, PMID 17974005